One subsystem of KBase model GCF_000195955.2, a genome-scale metabolic model of Mycobacterium tuberculosis H37Rv: 10 reactions and 30 genes.
The model file names no subsystems; reactions are grouped by the subsystem or pathway that their identifiers have in BiGG, VMH, KEGG or MetaCyc, so a group may be only a fragment of its pathway.

1. hydrogenase (ubiquinone-8: 2 protons), EC 1.18.99.1
   2 H+ [cytosol] + H2 [cytosol] + Ubiquinone-8 [cytosol] -> 2 H+ [extracellular space] + Ubiquinol-8 [cytosol]
   Genes: hycD [Rv0084] and cydA [Rv1623c] and Rv0083 and Rv0082 and hycE [Rv0087]

2. succinate dehyrdogenase
   FADH2 + Ubiquinone-8 -> FAD + H+ + Ubiquinol-8  (cytosol)
   Genes: (Rv0248c and frdA [Rv1552] and sdhB [Rv3319] and frdB [Rv1553] and sdhA [Rv3318] and Rv0247c) or sdhC [Rv3316] or sdhD [Rv3317]

3. quinone reductase, EC 1.6.5.2, 1.6.5.3
   NADH + H+ + 2-Demethylmenaquinone 8 -> NAD + 2-Demethylmenaquinol 8  (cytosol)
   Genes: ndhA [Rv0392c] and Rv1812c and ndh [Rv1854c]

4. NAD(P) transhydrogenase, EC 1.6.1.1
   NADH [cytosol] + NADP [cytosol] + 2 H+ [extracellular space] <-> NAD [cytosol] + NADPH [cytosol] + 2 H+ [cytosol]
   Genes: (pntAb [Rv0156] and pntAa [Rv0155] and pntB [Rv0157]) or sthA [Rv2713]

5. lactate oxidation, EC 1.1.2.3
   L-Lactate + Ubiquinone-8 -> Pyruvate + Ubiquinol-8  (cytosol)
   Genes: lldD2 [Rv1872c]

6. Nitrate reductase (Ubiquinol-8), EC 1.7.99.4
   2 H+ [cytosol] + Nitrate [cytosol] + Ubiquinol-8 [cytosol] -> H2O [cytosol] + 2 H+ [extracellular space] + Nitrite [cytosol] + Ubiquinone-8 [cytosol]
   Genes: narX [Rv1736c] and narG [Rv1161] and narI [Rv1164] and narJ [Rv1163] and narH [Rv1162]

7. Nitrate reductase (Menaquinol-8)
   2 H+ [cytosol] + Nitrate [cytosol] + Menaquinol 8 [cytosol] <-> H2O [cytosol] + 2 H+ [extracellular space] + Nitrite [cytosol] + Menaquinone 8 [cytosol]
   Genes: nirB [Rv0252] or (narX [Rv1736c] and narG [Rv1161] and narI [Rv1164] and narJ [Rv1163] and narH [Rv1162])

8. NADH dehydrogenase (menaquinone-8 & 0 protons), EC 1.6.5.3
   NADH + H+ + Menaquinone 8 -> NAD + Menaquinol 8  (cytosol)
   Genes: ndhA [Rv0392c] and Rv1812c and ndh [Rv1854c]

9. cytochrome oxidase bd (menaquinol-8: 2 protons)
   0.5 O2 [cytosol] + 2 H+ [cytosol] + Menaquinol 8 [cytosol] -> H2O [cytosol] + 2 H+ [extracellular space] + Menaquinone 8 [cytosol]
   Genes: qcrB [Rv2196] or cydA [Rv1623c] or qcrA [Rv2195] or cydB [Rv1622c] or sdhC [Rv3316]

10. L-Lactate dehydrogenase (menaquinone), EC 1.1.2.3
   L-Lactate + Menaquinone 8 -> Pyruvate + Menaquinol 8  (cytosol)
   Genes: lldD2 [Rv1872c]

Subsystem: Oxidative Phosphorylation